Pyrimidine catabolism in Blautia torques ERR1022404
Subsystem of AGORA2 Blautia torques ERR1022404, a genome-scale metabolic model of Blautia torques ERR1022404, version 2.01. It holds 14 reactions and 17 genes.

- dCMP + H2O + H+ <=> dUMP + Ammonium in the cytosol. DCMP Deaminase (EC 3.5.4.12), encoded by ERR1022404.contigs.RAST.CDS.5414 or ERR1022404.contigs.RAST.CDS.751.
- dUMP + H2O => Deoxyuridine + phosphate in the cytosol. 5-Nucleotidase (dUMP) (EC 3.1.3.5, 3.1.3.89), encoded by ERR1022404.contigs.RAST.CDS.3285 or ERR1022404.contigs.RAST.CDS.643 or ERR1022404.contigs.RAST.CDS.5116 or ERR1022404.contigs.RAST.CDS.4002 or ERR1022404.contigs.RAST.CDS.465 or ERR1022404.contigs.RAST.CDS.3338.
- 5,6-dihydrouracil + H2O => N-carbamoyl-beta-alaninate + H+ in the cytosol. Dihydropyrimidinase (5, 6-Dihydrouracil) (EC 3.5.2.2), encoded by ERR1022404.contigs.RAST.CDS.4667.
- 5,6-dihydrothymine + H2O => 3-Ureidoisobutyrate + H+ in the cytosol. Dihydropyrimidinase (Dihydrothymine) (EC 3.5.2.2), encoded by ERR1022404.contigs.RAST.CDS.4667.
- dUTP + H2O => dUMP + H+ + Diphosphate in the cytosol. DUTP Diphosphatase (EC 3.6.1.-, 3.6.1.23, 3.6.1.9), encoded by ERR1022404.contigs.RAST.CDS.3118 or ERR1022404.contigs.RAST.CDS.3877.
- dCMP + H2O => Deoxycytidine + phosphate in the cytosol. 5-Nucleotidase (dCMP) (EC 3.1.3.5, 3.1.3.89), encoded by ERR1022404.contigs.RAST.CDS.5116 or ERR1022404.contigs.RAST.CDS.3338 or ERR1022404.contigs.RAST.CDS.4002 or ERR1022404.contigs.RAST.CDS.465 or ERR1022404.contigs.RAST.CDS.3285 or ERR1022404.contigs.RAST.CDS.643.
- Deoxycytidine + H2O + H+ => Deoxyuridine + Ammonium in the cytosol. Deoxycytidine Deaminase (EC 3.5.4.5), encoded by ERR1022404.contigs.RAST.CDS.4865 or ERR1022404.contigs.RAST.CDS.2365.
- CMP + H2O => Cytidine + phosphate in the cytosol. 5-Nucleotidase (CMP) (EC 3.1.3.5, 3.1.3.91), encoded by ERR1022404.contigs.RAST.CDS.3285 or ERR1022404.contigs.RAST.CDS.643 or ERR1022404.contigs.RAST.CDS.5116 or ERR1022404.contigs.RAST.CDS.4002 or ERR1022404.contigs.RAST.CDS.3338 or ERR1022404.contigs.RAST.CDS.465.
- Cytidine + H2O + H+ => Ammonium + Uridine in the cytosol. Cytidine Deaminase (EC 3.5.4.5), encoded by ERR1022404.contigs.RAST.CDS.4865 or ERR1022404.contigs.RAST.CDS.2365.
- phosphate + Uridine <=> alpha-D-Ribose 1-phosphate + uracil in the cytosol. Pyrimidine-Nucleoside Phosphorylase (Uracil) (EC 2.4.2.2, 2.4.2.3), encoded by ERR1022404.contigs.RAST.CDS.3094 or (ERR1022404.contigs.RAST.CDS.4866 or ERR1022404.contigs.RAST.CDS.5540).
- cytosine + alpha-D-Ribose 1-phosphate <=> Cytidine + phosphate in the cytosol. pyrimidine nucleoside phosphorylase cytosine (EC 2.4.2.2), encoded by ERR1022404.contigs.RAST.CDS.3094.
- dTMP + H2O => phosphate + Thymidine in the cytosol. 5-Nucleotidase (dTMP) (EC 3.1.3.35, 3.1.3.5, 3.1.3.89), encoded by ERR1022404.contigs.RAST.CDS.5116 or ERR1022404.contigs.RAST.CDS.3338 or ERR1022404.contigs.RAST.CDS.4002 or ERR1022404.contigs.RAST.CDS.465 or ERR1022404.contigs.RAST.CDS.3285 or ERR1022404.contigs.RAST.CDS.643.
- H2O + P1,P4-Bis(5-uridyl) tetraphosphate; UppppU <=> 2 H+ + UMP + UTP in the cytosol. P1,P4-Bis(5-nucleosyl)-tetraphosphate nucleotidohydrolase (EC 3.6.1.17), encoded by ERR1022404.contigs.RAST.CDS.5728.
- H2O + UMP => phosphate + Uridine in the cytosol. 5-Nucleotidase (UMP) (EC 3.1.3.5), encoded by ERR1022404.contigs.RAST.CDS.5116 or ERR1022404.contigs.RAST.CDS.4002 or ERR1022404.contigs.RAST.CDS.465 or ERR1022404.contigs.RAST.CDS.3338 or ERR1022404.contigs.RAST.CDS.3285 or ERR1022404.contigs.RAST.CDS.643.

Genes: ERR1022404.contigs.RAST.CDS.4865, ERR1022404.contigs.RAST.CDS.2365, ERR1022404.contigs.RAST.CDS.5414, ERR1022404.contigs.RAST.CDS.751, ERR1022404.contigs.RAST.CDS.4667, ERR1022404.contigs.RAST.CDS.3118, ERR1022404.contigs.RAST.CDS.3877, ERR1022404.contigs.RAST.CDS.3285, ERR1022404.contigs.RAST.CDS.643, ERR1022404.contigs.RAST.CDS.5116, ERR1022404.contigs.RAST.CDS.4002, ERR1022404.contigs.RAST.CDS.465, ERR1022404.contigs.RAST.CDS.3338, ERR1022404.contigs.RAST.CDS.3094, ERR1022404.contigs.RAST.CDS.4866, ERR1022404.contigs.RAST.CDS.5540, ERR1022404.contigs.RAST.CDS.5728